Cardiolipin Biosynthesis CL(a-13:0/i-12:0/i-22:0/a-21:0)[rac] (PW584991)

Organism: Bos taurus
Category: Metabolic
Propagated by homology from PW381707

Description
Cardiolipin (CL) is an important component of the inner mitochondrial membrane where it constitutes about 20% of the total lipid composition. It is essential for the optimal function of numerous enzymes that are involved in mitochondrial energy metabolism (Wikipedia). Cardiolipin biosynthesis occurs mainly in the mitochondria, but there also exists an alternative synthesis route for CDP-diacylglycerol that takes place in the endoplasmic reticulum. This second route may supplement this pathway. All membrane-localized enzymes are coloured dark green in the image. First, dihydroxyacetone phosphate (or glycerone phosphate) from glycolysis is used by the cytosolic enzyme glycerol-3-phosphate dehydrogenase [NAD(+)] to synthesize sn-glycerol 3-phosphate. Second, the mitochondrial outer membrane enzyme glycerol-3-phosphate acyltransferase esterifies an acyl-group to the sn-1 position of sn-glycerol 3-phosphate to form 1-acyl-sn-glycerol 3-phosphate (lysophosphatidic acid or LPA). Third, the enzyme 1-acyl-sn-glycerol-3-phosphate acyltransferase converts LPA into phosphatidic acid (PA or 1,2-diacyl-sn-glycerol 3-phosphate) by esterifying an acyl-group to the sn-2 position of the glycerol backbone. PA is then transferred to the inner mitochondrial membrane to continue cardiolipin synthesis. Fourth, magnesium-dependent phosphatidate cytidylyltransferase catalyzes the conversion of PA into CDP-diacylglycerol. Fifth, CDP-diacylglycerol--glycerol-3-phosphate 3-phosphatidyltransferase synthesizes phosphatidylglycerophosphate (PGP). Sixth, phosphatidylglycerophosphatase and protein-tyrosine phosphatase dephosphorylates PGP to form phosphatidylglycerol (PG). Last, cardiolipin synthase catalyzes the synthesis of cardiolipin by transferring a phosphatidyl group from a second CDP-diacylglycerol to PG. It requires a divalent metal cation cofactor.

Reactions among these elements
1. Dihydroxyacetone phosphate + NADH => Glycerol 3-phosphate + NAD; enzyme: Glycerol-3-phosphate dehydrogenase [NAD(+)], cytoplasmic (GPD1)
2. Anteisotridecanoyl-CoA + Glycerol 3-phosphate => Coenzyme A + LysoPA(a-13:0/0:0); enzyme: Glycerol-3-phosphate acyltransferase
3. LysoPA(a-13:0/0:0) + Isododecanoyl-CoA => PA(a-13:0/i-12:0) + Coenzyme A; enzyme: 1-Acyl-sn-glycerol-3-phosphate acyltransferase epsilon
4. Cytidine triphosphate + PA(a-13:0/i-12:0) => Pyrophosphate + CDP-DG(a-13:0/i-12:0); enzyme: Phosphatidate cytidylyltransferase 2
5. CDP-DG(a-13:0/i-12:0) + Glycerol 3-phosphate => PGP(a-13:0/i-12:0) + Cytidine monophosphate; enzyme: CDP-diacylglycerol--glycerol-3-phosphate 3-phosphatidyltransferase, mitochondrial

Proteins
Glycerol-3-phosphate dehydrogenase [NAD(+)], cytoplasmic (GPD1, Q5EA88); Glycerol-3-phosphate dehydrogenase [NAD(+)], cytoplasmic (GPD1, Q2HJE6); Phosphatidate cytidylyltransferase 2 (CDS2, A0JNC1); CDP-diacylglycerol--glycerol-3-phosphate 3-phosphatidyltransferase, mitochondrial (PGS1, Q2KJ28); Glycerol-3-phosphate acyltransferase; 1-Acyl-sn-glycerol-3-phosphate acyltransferase epsilon; Phosphatidylglycerophosphatase and protein-tyrosine phosphatase 1; Cardiolipin synthase

Genes in the diagram
GPAM, AGPAT4, PTPMT1, CRLS1

Metabolites
Anteisotridecanoyl-CoA; CDP-DG(a-13:0/i-12:0); CDP-DG(i-22:0/a-21:0); Coenzyme A; Cytidine monophosphate; Cytidine triphosphate; Dihydroxyacetone phosphate; Glycerol 3-phosphate; Hydrogen Ion; Isododecanoyl-CoA; LysoPA(a-13:0/0:0); NAD; NADH; PA(a-13:0/i-12:0); PG(16:0/16:0); PGP(a-13:0/i-12:0); Phosphate; Pyrophosphate; Water